Peptidoglycan biosynthesis in Pseudomonas aeruginosa UCBPP-PA14
Subsystem of aerobic_state (tracykuper/mimics), a genome-scale metabolic model of Pseudomonas aeruginosa UCBPP-PA14. It holds 7 reactions and 6 genes.

1. undecaprenol kinase (rxn03900), EC 2.7.1.66
   ATP + Undecaprenol -> ADP + Undecaprenylphosphate  (default)
   Genes: bacA [PA14_39190]
   KEGG R05626 Closed in the default model.

2. Phospho-N-acetylmuramoyl-pentapeptide-transferase (meso-2,6-diaminopimelate) (rxn03904), EC 2.7.8.13
   Undecaprenylphosphate + UDP-N-acetylmuramoyl-L-alanyl-D-glutamyl-6-carboxy-L-lysyl-D-alanyl- D-alanine -> UMP + Undecaprenyl-diphospho-N-acetylmuramoyl-L-alanyl-D-glutamyl-meso-2-6-diaminopimeloyl-D-alanyl-D-alanine  (default)
   Genes: mraY [PA14_57380]
   KEGG R05630; MetaNetX MNXR4101

3. UDP-N-acetylglucosamine-N-acetylmuramyl-(pentapeptide)pyrophosphoryl-undecaprenol N-acetylglucosamine transferase (rxn03408), EC 2.4.1.227
   UDP-N-acetylglucosamine + Undecaprenyl-diphospho-N-acetylmuramoyl-L-alanyl-D-glutamyl-meso-2-6-diaminopimeloyl-D-alanyl-D-alanine -> UDP + Undecaprenyl-diphospho-N-acetylmuramoyl--N-acetylglucosamine-L-ala-D-glu-meso-2-6-diaminopimeloyl-D-ala-D-ala  (default)
   Genes: murG [PA14_57340]
   KEGG R05032

4. Peptidoglycan subunit synthesis (rxn10199)
   Undecaprenyl-diphospho-N-acetylmuramoyl--N-acetylglucosamine-L-ala-D-glu-meso-2-6-diaminopimeloyl-D-ala-D-ala + Peptidoglycan polymer (n-1 subunits) -> Bactoprenyl diphosphate + Peptidoglycan polymer (n subunits)  (default)
   Genes: pbpA [PA14_12060]
   Note: *JAB 02/19/14 - all penicillin-binding proteins, but pbpA (PA4003) is essential in IV and other species, so removing other potential binding proteins from this particular reaction to improve gene essentiality predictions : (PA0378) or (PA0869) or (PA2272) or (PA3047) or (PA3999) or (PA4418) or (PA4700) or (PA5045)

5. Undecaprenyl-diphosphatase (rxn03901), EC 3.6.1.27
   H2O + Bactoprenyl diphosphate -> Phosphate + H+ + Undecaprenylphosphate  (default)
   Genes: bacA [PA14_39190]
   Rhea 17069, 17070; KEGG R05627; MetaNetX MNXR26389
   Note: *JAB 02/18/14 - involved in peptidoglycan synthesis, essentiality is likely due to biomass formulation (and function is important even though gene is not indicated essential?)

6. UDP-N-acetylmuramoyl-L-alanyl-D-glutamate synthetase (rxn02008), EC 6.3.2.9
   ATP + D-Glutamate + UDP-N-acetylmuramoyl-L-alanine -> ADP + Phosphate + H+ + UDP-N-acetylmuramoyl-L-alanyl-D-glutamate  (default)
   Genes: murD [PA14_57370]
   Rhea 16429, 16430; KEGG R02783; MetaNetX MNXR5205
   Note: *JAB 02/18/14 - involved in peptidoglycan synthesis, essentiality is likely due to biomass formulation (and function is important even though gene is not indicated essential?)

7. UDP-N-acetylmuramoyl-L-alanyl-D-glutamyl-meso-2,6-diaminopimelate synthetase (rxn02011), EC 6.3.2.13
   ATP + meso-2,6-Diaminopimelate + UDP-N-acetylmuramoyl-L-alanyl-D-glutamate -> ADP + Phosphate + H+ + UDP-N-acetylmuramoyl-L-alanyl-D-gamma-glutamyl-meso-2-6-diaminopimelate  (default)
   Genes: murE [PA14_57410]
   Rhea 23676, 23677; KEGG R02788; MetaNetX MNXR5186

Genes: bacA, pbpA, murG, murD, mraY, murE